1386087.3 (emmamglass/Bacterial_Pathogens_GENRE_Database): Histidine metabolism
Organism: Neisseria meningitidis LNP21362
10 reactions and 13 genes.
The model file names no subsystems; reactions are grouped by the subsystem or pathway that their identifiers have in BiGG, VMH, KEGG or MetaCyc, so a group may be only a fragment of its pathway.
Gene identifiers with a prefix, such as nmp:NMBB_1809, appear to be sequence matches in KEGG and can belong to other species.

1. Phosphoribosyladenosine Triphosphate:Pyrophosphate Phosphoribosyltransferase (rxn19213_c), EC 2.4.2.17
   ATP + PRPP → Phosphoribosyl-ATP + PPi + H+  (cytosol)
   Genes: nmp:NMBB_1809 or nme:NMB0814

2. Phosphoribosyl-Atp Pyrophosphatase (rxn19898_c), EC 3.6.1.31
   H2O + Phosphoribosyl-ATP → Phosphoribosyl-AMP + PPi + 2 H+  (cytosol)
   Genes: vff:VITFI_CDS0187 or ngk:NGK_0239

3. 1-(5-phospho-D-ribosyl)-AMP 1,6-hydrolase (rxn30697_c), EC 3.5.4.19
   H2O + Phosphoribosyl-AMP ⇌ phosphoribosylformiminoaicar-phosphate  (cytosol)
   Genes: vff:VITFI_CDS0187 or nme:NMB0627

4. 1-(5-Phosphoribosyl)-5-[(5-Phosphoribosylamino)Methylideneamino]Imidazole-4-Carboxamide Ketol-Isomerase (rxn20608_c), EC 5.3.1.16
   phosphoribosylformiminoaicar-phosphate ⇌ phosphoribulosylformimino-AICAR-phosphate  (cytosol)
   Genes: nmh:NMBH4476_1561

5. GLUTAMIDOTRANS-RXN (rxn19830_c), EC 2.4.2.-, 4.1.3.-, 4.3.2.10
   L-Glutamine + phosphoribulosylformimino-AICAR-phosphate → D-erythro-imidazol-glycerol-phosphate + L-Glutamate + H+ + AICAR  (cytosol)
   Genes: nme:NMB0628 or nme:NMB0630 or rsy:RSUY_05230

6. 5-Amino-2-oxopentanoate:2-oxoglutarate aminotransferase (rxn38148_c), EC 2.6.1.9
   imidazole acetol-phosphate + L-Glutamate ⇌ L-histidinol-phosphate + 2-Oxoglutarate  (cytosol)
   Genes: nme:NMB1582

7. D-erythro-1-(Imidazol-4-yl)glycerol 3-phosphate hydro-lyase (rxn30708_c), EC 4.2.1.19
   D-erythro-imidazol-glycerol-phosphate → H2O + imidazole acetol-phosphate  (cytosol)
   Genes: nmp:NMBB_1813

8. Histidinol dehydrogenase (rxn19896_c), EC 1.1.1.23
   L-Histidinol + NAD ⇌ NADH + H+ + L-Histidinal  (cytosol)
   Genes: nme:NMB1581

9. Histidinal dehydrogenase (rxn19892_c), EC 1.1.1.23
   L-Histidinal + H2O + NAD ⇌ L-Histidine + NADH + 2 H+  (cytosol)
   Genes: nme:NMB1581

10. N-Methylhistamine:Oxygen Oxidoreductase (Deaminating) (Copper-Containing) (rxn03195_c), EC 1.4.3.4
   3-Methylhistamine + H2O + O2 → Methylimidazoleacetaldehyde + NH3 + H2O2  (cytosol)
   Genes: bgz:XH91_30775

Genes: nmp:NMBB_1809, nme:NMB0814, nme:NMB1581, nme:NMB1582, vff:VITFI_CDS0187, ngk:NGK_0239, nme:NMB0627, nmh:NMBH4476_1561, nme:NMB0628, nme:NMB0630, rsy:RSUY_05230, bgz:XH91_30775, nmp:NMBB_1813